One subsystem of AGORA2 Klebsiella pneumoniae 540 1460, a genome-scale metabolic model of Klebsiella pneumoniae 540 1460, version 2.01: 28 reactions and 64 genes.
Reactions are grouped by the subsystem they have in other AGORA2 strains.

- D-Allose + ATP <=> ADP + D-Allose 6-phosphate + H+ in the cytoplasm. ATP:D-allose 6-phosphotransferase, encoded by WP_004150816.1.
- 2-(alpha-D-Mannosyl)-3-phosphoglycerate + H2O <=> H+ + 2(alpha-D-Mannosyl)-D-glycerate + phosphate in the cytoplasm. alpha-D-mannosyl-3-phosphoglycerate phosphohydrolase, encoded by WP_002895164.1.
- beta-D-Fructose 2-phosphate + H2O <=> D-Fructose + H+ + phosphate in the cytoplasm. D-Fructose 2-phosphate phosphatase, encoded by WP_002911505.1.
- ATP + D-Fructose => ADP + D-Fructose 6-phosphate + H+ in the cytoplasm. Hexokinase (D-Fructose:ATP) (EC 2.7.1.1, 2.7.1.4), no gene assigned. KEGG R00867; MetaNetX MNXR100614.
- ADP + D-Fructose 6-phosphate <=> AMP + D-Fructose 1,6-bisphosphate + H+ in the cytoplasm. ADP:D-fructose-6-phosphate 1-phosphotransferase, encoded by WP_002882537.1 or J053_RS02625 or J053_RS08945 or J053_RS16105 or J053_RS13425 or WP_004153884.1 or WP_002886941.1.
- D-Mannitol 1-phosphate + NAD+ <=> D-Fructose 6-phosphate + H+ + NADH in the cytoplasm. mannitol-1-phosphate 5-dehydrogenase (EC 1.1.1.17), encoded by J053_RS07015 or WP_004152045.1 or WP_004152045.1 or J053_RS07015. MetaNetX MNXR83262.
- D-Mannose 6-phosphate <=> D-Fructose 6-phosphate in the cytoplasm. Mannose-6-Phosphate Isomerase (EC 5.3.1.8), encoded by WP_002903312.1 or J053_RS16475 or J053_RS15445. KEGG R01819; MetaNetX MNXR101382.
- NAD+ + D-Sorbitol 6-phosphate <=> D-Fructose 6-phosphate + H+ + NADH in the cytoplasm. sorbitol-6-phosphate dehydrogenase (EC 1.1.1.140), encoded by WP_002884614.1 or J053_RS05740 or J053_RS18360 or J053_RS05740 or J053_RS18360 or WP_002884614.1. MetaNetX MNXR84172.
- ATP + D-Fructose => ADP + D-Fructose 1-phosphate + H+ in the cytoplasm. Ketohexokinase (EC 2.7.1.3), encoded by J053_RS12690. Rhea 18148; KEGG R00866; MetaNetX MNXR100936.
- D-Fructose 1-phosphate <=> Dihydroxyacetone phosphate + D-Glyceraldehyde in the cytoplasm. D-Fructose 1-Phosphate D-Glyceraldehyde-3-Phosphate-Lyase (EC 4.1.2.13), encoded by J053_RS02620 or J053_RS01280. Rhea 30854; KEGG R02568; MetaNetX MNXR99460.
- L-Fuculose 1-phosphate <=> Dihydroxyacetone phosphate + (S)-lactaldehyde in the cytoplasm. L-fuculose 1-phosphate aldolase (EC 4.1.2.17), encoded by J053_RS20430 or J053_RS18035. MetaNetX MNXR82812.
- L-Rhamnulose 1-phosphate <=> Dihydroxyacetone phosphate + (S)-lactaldehyde in the cytoplasm. Rhamnulose-1-phosphate aldolase (EC 4.1.2.19), encoded by WP_002882882.1 or J053_RS11650. MetaNetX MNXR84117.
- ATP + D-Glyceraldehyde => ADP + Glyceraldehyde 3-phosphate + H+ in the cytoplasm. Triokinase (EC 2.7.1.28), encoded by J053_RS16295 or J053_RS07690 or WP_002904836.1 or WP_002915222.1. KEGG R01059; MetaNetX MNXR104940.
- D-Mannitol + NAD+ <=> D-Fructose + H+ + NADH in the cytoplasm. D-mannitol dehydrogenase (EC 1.1.1.67, 1.1.1.11), encoded by J053_RS10430 or WP_002912678.1. MetaNetX MNXR79224.
- D-glucose <=> D-Fructose in the cytoplasm. xylose isomerase (EC 5.3.1.5), encoded by J053_RS06945 or WP_002891476.1 or J053_RS18145 or WP_002922139.1 or WP_002914200.1 or WP_002923185.1 or J053_RS05770 or WP_002884631.1. MetaNetX MNXR93649.
- ATP + Erythritol <=> ADP + D-Erythritol 4-phosphate in the cytoplasm. ATP:erythritol 4-phosphotransferase, encoded by J053_RS07350 or WP_002922944.1.
- beta-D-fructofuranose 2,6-bisphosphate(4-) + H2O => D-Fructose 6-phosphate + phosphate in the cytoplasm. Fructose-2, 6-Bisphosphate 2-Phosphatase (EC 3.1.3.46), encoded by J053_RS03205 or J053_RS11760. KEGG R02731; MetaNetX MNXR99466.
- L-fucose <=> L-fuculose in the cytoplasm. L-fucose isomerase (EC 5.3.1.25), encoded by WP_002915510.1 or J053_RS20415. MetaNetX MNXR2192.
- ATP + L-fuculose => ADP + L-Fuculose 1-phosphate + H+ in the cytoplasm. L-fuculokinase (EC 2.7.1.51), encoded by J053_RS20410 or WP_004151082.1. MetaNetX MNXR2193.
- ATP + L-fucose => ADP + L-Fucose 1-phosphate + H+ in the cytoplasm. Fucokinase (EC 2.7.1.52), encoded by J053_RS19635 or WP_002912941.1 or WP_002917970.1. MetaNetX MNXR99595.
- ATP + D-Mannose => ADP + H+ + D-Mannose 6-phosphate in the cytoplasm. Hexokinase (D-Mannose:ATP) (EC 2.7.1.1, 2.7.1.7), no gene assigned. Rhea 11031; KEGG R01326; MetaNetX MNXR95795.
- H2O + mannotriose (beta-1,4) <=> D-Galactose + Melibiose in the cytoplasm. Alpha-galactosidase (EC 3.2.1.22), encoded by WP_004151861.1 or J053_RS11610 or J053_RS06265. MetaNetX MNXR79744.
- L-Rhamnose <=> L-Rhamnulose in the cytoplasm. L-rhamnose isomerase (EC 5.3.1.14), encoded by J053_RS11655 or WP_004150375.1 or J053_RS11655 or WP_004150375.1. MetaNetX MNXR4630.
- ATP + L-Rhamnulose => ADP + H+ + L-Rhamnulose 1-phosphate in the cytoplasm. rhamnulokinase (EC 2.7.1.5), encoded by J053_RS11660 or WP_002882885.1. MetaNetX MNXR4631.
- NAD+ + D-glucitol => D-Fructose + H+ + NADH in the cytoplasm. D-Sorbitol Dehydrogenase (D-Fructose Producing) (EC 1.1.1.14, 1.1.1.15), no gene assigned. KEGG R00875; MetaNetX MNXR104283.
- NADP+ + D-glucitol <=> H+ + NADPH + L-Sorbose in the cytoplasm. D-Sorbitol oxidoreductase, no gene assigned.
- H2O + NAD+ + Salicylaldehyde <=> 2 H+ + NADH + Salicylic acid, o-Hydroxybenzoic acid in the cytoplasm. salicylaldehyde:NAD+ oxidoreductase, encoded by WP_002920570.1 or WP_002913227.1 or WP_002905425.1 or J053_RS22380 or J053_RS03750.
- NADPH + L-Sorbose 1-phosphate <=> NADP+ + D-Sorbitol 6-phosphate in the cytoplasm. L-sorbose 1-phosphate reductase (EC 1.1.1.-), encoded by WP_002884587.1 or J053_RS05715. MetaNetX MNXR59462.

Genes: WP_004150816.1, WP_002882537.1, J053_RS02625, J053_RS08945, J053_RS16105, J053_RS13425, WP_004153884.1, WP_002886941.1, WP_002895164.1, WP_002911505.1, J053_RS07350, WP_002922944.1, J053_RS02620, J053_RS01280, J053_RS03205, J053_RS11760, WP_002915510.1, J053_RS20415, J053_RS20410, WP_004151082.1, J053_RS20430, J053_RS18035, J053_RS19635, WP_002912941.1, WP_002917970.1, J053_RS12690, J053_RS07015, WP_004152045.1, WP_002903312.1, J053_RS16475, J053_RS15445, WP_004151861.1, J053_RS11610, J053_RS06265, J053_RS10430, WP_002912678.1, J053_RS11655, WP_004150375.1, J053_RS11660, WP_002882885.1, WP_002882882.1, J053_RS11650, WP_002884614.1, J053_RS05740, J053_RS18360, WP_002920570.1, WP_002913227.1, WP_002905425.1, J053_RS22380, J053_RS03750, WP_002884587.1, J053_RS05715, J053_RS16295, J053_RS07690, WP_002904836.1, WP_002915222.1, J053_RS06945, WP_002891476.1, J053_RS18145, WP_002922139.1, WP_002914200.1, WP_002923185.1, J053_RS05770, WP_002884631.1

Subsystem: Fructose and mannose metabolism